One subsystem of Dermacoccus_nishinomiyaensis (opencobra/cobratoolbox), a genome-scale metabolic model of Dermacoccus nishinomiyaensis: 129 reactions and 18 genes.

1. 1-tetradecanoyl-sn-glycerol 3-phosphate O-acyltransferase (n-C12:0), EC 2.3.1.51
   Dodecanoyl-ACP (n-C12:0ACP) + 1-acyl-sn-glycerol 3-phosphate(2-) -> acyl carrier protein + 1,2-didodecanoyl-sn-glycerol 3-phosphate  (cytosol)
   Genes: g.244937.CDS.1485 or g.244937.CDS.956 or g.244937.CDS.969 or g.244937.CDS.1847

2. 2-methylbutanoyl-CoA[acyl-carrier-protein] transferase
   2-methylbutanoyl-CoA(4-) + acyl carrier protein <-> CoA + 2-methylbutanoyl-ACP,2-methylbutyryl-ACP  (cytosol)
   Genes: g.244937.CDS.1793

3. 14-methyl-hexa-decanoyl-ACP[acyl-carrier-protein] transferase
   CoA + 14-methyl-hexa-decanoyl-ACP <-> acyl carrier protein + fa12coa,Anteiso-C17:0 CoA Anteisoheptadecanoyl-CoA  (cytosol)
   Genes: g.244937.CDS.1793

4. 12-methyl-tetra-decanoyl-ACP[acyl-carrier-protein] transferase
   CoA + 12-methyl-tetra-decanoyl-ACP <-> acyl carrier protein + fa4coa,Anteiso-C15:0 CoA Anteisopentadecanoyl-CoA  (cytosol)
   Genes: g.244937.CDS.1793

5. 2-methylpropionyl-CoA[acyl-carrier-protein] transferase
   acyl carrier protein + isobutyryl-CoA(4-) <-> CoA + 2-methylpropionyl-ACP,isobutyryl-ACP  (cytosol)
   Genes: g.244937.CDS.1793

6. 14-methyl-pentadecanoyl-ACP[acyl-carrier-protein] transferase
   CoA + 14-methyl-pentadecanoyl-ACP <-> acyl carrier protein + fa6coa,Iso-C16:0 CoA Isohexadecanoyl-CoA  (cytosol)
   Genes: g.244937.CDS.1793

7. 15-methyl-hexa-decanoyl-ACP[acyl-carrier-protein] transferase
   CoA + 15-methyl-hexa-decanoyl-ACP <-> acyl carrier protein + fa11coa, Iso-C17:0 CoA Isoheptadecanoyl-CoA  (cytosol)
   Genes: g.244937.CDS.1793

8. 13-methyl-tetra-decanoyl-ACP[acyl-carrier-protein] transferase
   CoA + 13-methyl-tetra-decanoyl-ACP <-> acyl carrier protein + fa3coa,Iso-C15:0 CoA Isopentadecanoyl-CoA  (cytosol)
   Genes: g.244937.CDS.1793

9. 12-methyl-tridecanoyl-ACP[acyl-carrier-protein] transferase
   CoA + 12-methyl-tridecanoyl-ACP <-> acyl carrier protein + fa1coa,Iso-C14:0 CoA Isotetradecanoyl-CoA  (cytosol)
   Genes: g.244937.CDS.1793

10. 3-methylbutanoyl-CoA[acyl-carrier-protein] transferase
   acyl carrier protein + Isovaleryl-CoA <-> CoA + 3-methylbutanoyl-ACP,isovaleryl-ACP  (cytosol)
   Genes: g.244937.CDS.1793

11. hexadecanoyl-ACP[acyl-carrier-protein] transferase
   CoA + Palmitoyl-ACP (n-C16:0ACP) <-> acyl carrier protein + Palmitoyl-CoA (n-C16:0CoA)  (cytosol)
   Genes: g.244937.CDS.1793

12. stearyl-ACP[acyl-carrier-protein] transferase
   CoA + Octadecanoyl-ACP (n-C18:0ACP) <-> acyl carrier protein + Stearoyl-CoA (n-C18:0CoA)  (cytosol)
   Genes: g.244937.CDS.1793

13. tetradecanoyl-ACP[acyl-carrier-protein] transferase
   CoA + Myristoyl-ACP (n-C14:0ACP) <-> acyl carrier protein + Tetradecanoyl-CoA (n-C14:0CoA)  (cytosol)
   Genes: g.244937.CDS.1793

14. myristoyl-1-acylglycerol-3-phosphate O-acyltransferase
   Tetradecanoyl-CoA (n-C14:0CoA) + 1-tetradecanoyl-sn-glycerol 3-phosphate -> CoA + 1,2-ditetradecanoyl-sn-glycerol 3-phosphate  (cytosol)
   Genes: g.244937.CDS.1847 or g.244937.CDS.1485 or g.244937.CDS.956 or g.244937.CDS.969

15. CDP-diacylglycerol synthetase (n-C14:0), EC 2.7.7.41
   H+ + 1,2-ditetradecanoyl-sn-glycerol 3-phosphate + CTP -> Diphosphate + CDP-1,2-ditetradecanoylglycerol  (cytosol)
   Genes: g.244937.CDS.1830

16. Phosphatidylglycerol synthase (n-C14:0)
   CDP-1,2-ditetradecanoylglycerol + Glycerol 3-phosphate -> H+ + CMP + Phosphatidylglycerophosphate (ditetradecanoyl, n-C14:0)  (cytosol)
   Genes: g.244937.CDS.1054 or g.244937.CDS.1584 or g.244937.CDS.1343

17. Phosphatidylserine syntase (n-C14:0)
   L-serine + CDP-1,2-ditetradecanoylglycerol -> H+ + CMP + phosphatidylserine (ditetradecanoyl, n-C14:0)  (cytosol)

18. Phosphatidylserine decarboxylase (n-C14:0)
   H+ + phosphatidylserine (ditetradecanoyl, n-C14:0) -> CO2 + phosphatidylethanolamine (ditetradecanoyl, n-C14:0)  (cytosol)

19. stearoyl-1-acylglycerol-3-phosphate O-acyltransferase
   Stearoyl-CoA (n-C18:0CoA) + 1-octadecanoyl-sn-glycerol 3-phosphate -> CoA + 1,2-dioctadecanoyl-sn-glycerol 3-phosphate  (cytosol)
   Genes: g.244937.CDS.1485 or g.244937.CDS.956 or g.244937.CDS.969 or g.244937.CDS.1847

20. CDP-diacylglycerol synthetase (n-C18:0), EC 2.7.7.41
   H+ + 1,2-dioctadecanoyl-sn-glycerol 3-phosphate + CTP -> Diphosphate + CDP-1,2-dioctadecanoylglycerol  (cytosol)
   Genes: g.244937.CDS.1830

21. Phosphatidylglycerol synthase (n-C18:0), EC 2.7.8.5
   CDP-1,2-dioctadecanoylglycerol + Glycerol 3-phosphate -> H+ + CMP + Phosphatidylglycerophosphate (dioctadecanoyl, n-C18:0)  (cytosol)
   Genes: g.244937.CDS.1054 or g.244937.CDS.1584 or g.244937.CDS.1343

22. phosphatidylglycerol phosphate phosphatase (n-C18:0), EC 3.1.3.27
   H2O + Phosphatidylglycerophosphate (dioctadecanoyl, n-C18:0) -> phosphate + Phosphatidylglycerol (dioctadecanoyl, n-C18:0)  (cytosol)
   Genes: unknown gene

23. stearoyl-cardiolipin synthase
   2 Phosphatidylglycerol (dioctadecanoyl, n-C18:0) <-> Glycerol + cardiolipin (tetraoctadecanoyl, n-C18:0)  (cytosol)
   Genes: unknown gene

24. anteisoheptadecanoyl-cardiolipin synthase
   2 Phosphatidylglycerol (14-methyl-hexadecanoyl, anteiso-C17) <-> Glycerol + cardiolipin (14-methyl-hexadecanoyl, anteiso-C17)  (cytosol)
   Genes: unknown gene

25. isoheptadecanoyl-cardiolipin synthase
   2 Phosphatidylglycerol (15-methyl-hexadecanoyl, iso-C17) <-> Glycerol + cardiolipin (15-methyl-hexadecanoyl, iso-C17)  (cytosol)
   Genes: unknown gene

26. glycerol kinase, EC 2.7.1.30
   ATP + Glycerol -> H+ + ADP + Glycerol 3-phosphate  (cytosol)
   Genes: g.244937.CDS.868

27. glycerol-3-phosphate acyltransferase (C14:0), EC 2.3.1.15
   Myristoyl-ACP (n-C14:0ACP) + Glycerol 3-phosphate -> acyl carrier protein + 1-tetradecanoyl-sn-glycerol 3-phosphate  (cytosol)

28. 1-tetradecanoyl-sn-glycerol 3-phosphate O-acyltransferase (n-C14:0), EC 2.3.1.51
   Myristoyl-ACP (n-C14:0ACP) + 1-tetradecanoyl-sn-glycerol 3-phosphate -> acyl carrier protein + 1,2-ditetradecanoyl-sn-glycerol 3-phosphate  (cytosol)
   Genes: g.244937.CDS.1485 or g.244937.CDS.969 or g.244937.CDS.956 or g.244937.CDS.1847

29. Lysophospholipase L1 (2-acylglycerophosphotidate, n-C14:0)
   H2O + 1-tetradecanoyl-sn-glycerol 3-phosphate -> H+ + tetradecanoate (n-C14:0) + Glycerol 3-phosphate  (cytosol)
   Genes: g.244937.CDS.2785

30. glycerol-3-phosphate acyltransferase (C18:0), EC 2.3.1.15
   Octadecanoyl-ACP (n-C18:0ACP) + Glycerol 3-phosphate -> acyl carrier protein + 1-octadecanoyl-sn-glycerol 3-phosphate  (cytosol)

31. 1-octadecanoyl-sn-glycerol 3-phosphate O-acyltransferase (n-C18:0), EC 2.3.1.51
   Octadecanoyl-ACP (n-C18:0ACP) + 1-octadecanoyl-sn-glycerol 3-phosphate -> acyl carrier protein + 1,2-dioctadecanoyl-sn-glycerol 3-phosphate  (cytosol)
   Genes: g.244937.CDS.1847 or g.244937.CDS.1485 or g.244937.CDS.956 or g.244937.CDS.969

32. Lysophospholipase L1 (2-acylglycerophosphotidate, n-C18:0)
   H2O + 1-octadecanoyl-sn-glycerol 3-phosphate -> H+ + octadecanoate (n-C18:0) + Glycerol 3-phosphate  (cytosol)
   Genes: g.244937.CDS.2785

33. anteisoheptadecanoyl-glycerol-3-phosphate O-acyltransferase
   fa12coa,Anteiso-C17:0 CoA Anteisoheptadecanoyl-CoA + Glycerol 3-phosphate -> CoA + 1-anteisoheptadecanoyl-sn-glycerol 3-phosphate (14-methyl-hexadecanoyl, anteiso-C17)  (cytosol)
   Genes: unknown gene

34. anteisoheptadecanoyl-1-acylglycerol-3-phosphate O-acyltransferase
   1-anteisoheptadecanoyl-sn-glycerol 3-phosphate (14-methyl-hexadecanoyl, anteiso-C17) + fa12coa,Anteiso-C17:0 CoA Anteisoheptadecanoyl-CoA -> CoA + 1,2-dianteisoheptadecanoyl-sn-glycerol 3-phosphate (14-methyl-hexadecanoyl, anteiso-C17)  (cytosol)
   Genes: g.244937.CDS.1847 or g.244937.CDS.1485 or g.244937.CDS.956 or g.244937.CDS.969

35. anteisoheptadecanoyl-phosphatidate cytidylyltransferase
   H+ + 1,2-dianteisoheptadecanoyl-sn-glycerol 3-phosphate (14-methyl-hexadecanoyl, anteiso-C17) + CTP -> Diphosphate + CDP-1,2-dianteisoheptadecanoylglycerol (14-methyl-hexadecanoyl, anteiso-C17)  (cytosol)
   Genes: g.244937.CDS.1830

36. anteisoheptadecanoyl-CDPdiacylglycerolsn-glycerol-3-phosphate 3-phosphatidyltransferase
   CDP-1,2-dianteisoheptadecanoylglycerol (14-methyl-hexadecanoyl, anteiso-C17) + Glycerol 3-phosphate -> H+ + CMP + Phosphatidylglycerophosphate (14-methyl-hexadecanoyl, anteiso-C17)  (cytosol)
   Genes: g.244937.CDS.1343 or g.244937.CDS.1584 or g.244937.CDS.1054

37. anteisoheptadecanoyl-Phosphatidylglycerophosphate phosphohydrolase
   H2O + Phosphatidylglycerophosphate (14-methyl-hexadecanoyl, anteiso-C17) -> phosphate + Phosphatidylglycerol (14-methyl-hexadecanoyl, anteiso-C17)  (cytosol)
   Genes: unknown gene

38. anteisoheptadecanoyl-CDPdiacylglycerol-serine O-phosphatidyltransferase
   L-serine + CDP-1,2-dianteisoheptadecanoylglycerol (14-methyl-hexadecanoyl, anteiso-C17) -> H+ + CMP + Phosphatidylserine (14-methyl-hexadecanoyl, anteiso-C17)  (cytosol)
   Genes: unknown gene

39. anteisoheptadecanoyl-phosphatidylserine decarboxylase
   H+ + Phosphatidylserine (14-methyl-hexadecanoyl, anteiso-C17) -> CO2 + Phosphatidylethanolamine (14-methyl-hexadecanoyl, anteiso-C17)  (cytosol)
   Genes: unknown gene

40. isoheptadecanoyl-glycerol-3-phosphate O-acyltransferase
   fa11coa, Iso-C17:0 CoA Isoheptadecanoyl-CoA + Glycerol 3-phosphate -> CoA + 1-isoheptadecanoyl-sn-glycerol 3-phosphate (15-methyl-hexadecanoyl, iso-C17)  (cytosol)
   Genes: unknown gene

41. isoheptadecanoyl-1-acylglycerol-3-phosphate O-acyltransferase
   fa11coa, Iso-C17:0 CoA Isoheptadecanoyl-CoA + 1-isoheptadecanoyl-sn-glycerol 3-phosphate (15-methyl-hexadecanoyl, iso-C17) -> CoA + 1,2-diisoheptadecanoyl-sn-glycerol 3-phosphate (15-methyl-hexadecanoyl, iso-C17)  (cytosol)
   Genes: g.244937.CDS.956 or g.244937.CDS.969 or g.244937.CDS.1485 or g.244937.CDS.1847

42. isoheptadecanoyl-phosphatidate cytidylyltransferase
   H+ + 1,2-diisoheptadecanoyl-sn-glycerol 3-phosphate (15-methyl-hexadecanoyl, iso-C17) + CTP -> Diphosphate + CDP-1,2-diisoheptadecanoylglycerol (15-methyl-hexadecanoyl, iso-C17)  (cytosol)
   Genes: g.244937.CDS.1830

43. isoheptadecanoyl-CDPdiacylglycerolsn-glycerol-3-phosphate 3-phosphatidyltransferase
   CDP-1,2-diisoheptadecanoylglycerol (15-methyl-hexadecanoyl, iso-C17) + Glycerol 3-phosphate -> H+ + CMP + Phosphatidylglycerophosphate (15-methyl-hexadecanoyl, iso-C17)  (cytosol)
   Genes: g.244937.CDS.1343 or g.244937.CDS.1054 or g.244937.CDS.1584

44. isoheptadecanoyl-Phosphatidylglycerophosphate phosphohydrolase
   H2O + Phosphatidylglycerophosphate (15-methyl-hexadecanoyl, iso-C17) -> phosphate + Phosphatidylglycerol (15-methyl-hexadecanoyl, iso-C17)  (cytosol)
   Genes: unknown gene

45. isoheptadecanoyl-CDPdiacylglycerol-serine O-phosphatidyltransferase
   L-serine + CDP-1,2-diisoheptadecanoylglycerol (15-methyl-hexadecanoyl, iso-C17) -> H+ + CMP + Phosphatidylserine (15-methyl-hexadecanoyl, iso-C17)  (cytosol)
   Genes: unknown gene

46. isoheptadecanoyl-phosphatidylserine decarboxylase
   H+ + Phosphatidylserine (15-methyl-hexadecanoyl, iso-C17) -> CO2 + Phosphatidylethanolamine (15-methyl-hexadecanoyl, iso-C17)  (cytosol)
   Genes: unknown gene

47. glycerol-3-phosphate dehydrogenase (NAD), EC 1.1.1.8, 1.1.1.94
   NAD+ + Glycerol 3-phosphate <-> H+ + NADH + Dihydroxyacetone phosphate  (cytosol)
   Genes: g.244937.CDS.1649 or g.244937.CDS.1649

48. glycerol-3-phosphate dehydrogenase (NADP), EC 1.1.1.94
   NADP+ + Glycerol 3-phosphate <-> H+ + NADPH + Dihydroxyacetone phosphate  (cytosol)
   Genes: g.244937.CDS.1649 or g.244937.CDS.1649

49. glycerol 3 phosphate dehydrogenase FAD irreversible
   FAD + Glycerol 3-phosphate -> FADH2 + Dihydroxyacetone phosphate  (cytosol)
   Genes: g.244937.CDS.94 or g.244937.CDS.860

50. Phosphatidylglycerol synthase (n-C12:0), EC 2.7.8.5
   CDP-1,2-didodecanoylglycerol + Glycerol 3-phosphate -> H+ + CMP + Phosphatidylglycerophosphate (didodecanoyl, n-C12:0)  (cytosol)
   Genes: g.244937.CDS.1343 or g.244937.CDS.1584 or g.244937.CDS.1054

51. Phosphatidylglycerol synthase (n-C14:1)
   CDP-1,2-ditetradec-7-enoylglycerol + Glycerol 3-phosphate -> H+ + CMP + Phosphatidylglycerophosphate (ditetradec-7-enoyl, n-C14:1)  (cytosol)
   Genes: g.244937.CDS.1054 or g.244937.CDS.1584 or g.244937.CDS.1343

52. Phosphatidylglycerol synthase (n-C16:0), EC 2.7.8.5
   CDP-1,2-dihexadecanoylglycerol + Glycerol 3-phosphate -> H+ + CMP + Phosphatidylglycerophosphate (dihexadecanoyl, n-C16:0)  (cytosol)
   Genes: g.244937.CDS.1584 or g.244937.CDS.1054 or g.244937.CDS.1343

53. Phosphatidylglycerol synthase (n-C16:1), EC 2.7.8.5
   CDP-1,2-dihexadec-9-enoylglycerol + Glycerol 3-phosphate -> H+ + CMP + Phosphatidylglycerophosphate (dihexadec-9-enoyl, n-C16:1)  (cytosol)
   Genes: g.244937.CDS.1343 or g.244937.CDS.1054 or g.244937.CDS.1584

54. Phosphatidylglycerol synthase (n-C18:1), EC 2.7.8.5
   CDP-1,2-dioctadec-11-enoylglycerol + Glycerol 3-phosphate -> H+ + CMP + Phosphatidylglycerophosphate (dioctadec-11-enoyl, n-C18:1)  (cytosol)
   Genes: g.244937.CDS.1343 or g.244937.CDS.1584 or g.244937.CDS.1054

55. anteisopentadecanoyl-CDPdiacylglycerolsn-glycerol-3-phosphate 3-phosphatidyltransferase
   CDP-1,2-dianteisopentadecanoylglycerol (12-methyl-tetradecanoyl, anteiso-C15) + Glycerol 3-phosphate -> H+ + CMP + Phosphatidylglycerophosphate (12-methyl-tetradecanoyl, anteiso-C15)  (cytosol)
   Genes: g.244937.CDS.1584 or g.244937.CDS.1054 or g.244937.CDS.1343

56. isotetradecanoyl-CDPdiacylglycerolsn-glycerol-3-phosphate 3-phosphatidyltransferase
   CDP-1,2-diisotetradecanoylglycerol (12-methyl-tridecanoyl, iso-C14) + Glycerol 3-phosphate -> H+ + CMP + Phosphatidylglycerophosphate (12-methyltridecanoyl, iso-C14)  (cytosol)
   Genes: g.244937.CDS.1343 or g.244937.CDS.1054 or g.244937.CDS.1584

57. isopentadecanoyl-CDPdiacylglycerolsn-glycerol-3-phosphate 3-phosphatidyltransferase
   CDP-1,2-diisopentadecanoylglycerol (13-methyl-tetradecanoyl, iso-C15) + Glycerol 3-phosphate -> H+ + CMP + Phosphatidylglycerophosphate (13-methyltetradecanoyl, iso-C15)  (cytosol)
   Genes: g.244937.CDS.1584 or g.244937.CDS.1054 or g.244937.CDS.1343

58. isohexadecanoyl-CDPdiacylglycerolsn-glycerol-3-phosphate 3-phosphatidyltransferase
   CDP-1,2-diisohexadecanoylglycerol (14-methyl-pentadecanoyl, iso-C16) + Glycerol 3-phosphate -> H+ + CMP + Phosphatidylglycerophosphate (14-methylpentadecanoyl, iso-C16)  (cytosol)
   Genes: g.244937.CDS.1343 or g.244937.CDS.1054 or g.244937.CDS.1584

59. Phosphatidylserine syntase (n-C18:0), EC 2.7.8.8
   L-serine + CDP-1,2-dioctadecanoylglycerol -> H+ + CMP + phosphatidylserine (dioctadecanoyl, n-C18:0)  (cytosol)
   Genes: unknown gene

60. Phosphatidylserine decarboxylase (n-C18:0), EC 4.1.1.65
   H+ + phosphatidylserine (dioctadecanoyl, n-C18:0) -> CO2 + phosphatidylethanolamine (dioctadecanoyl, n-C18:0)  (cytosol)
   Genes: unknown gene

61. palmitoyl-1-acylglycerol-3-phosphate O-acyltransferase
   Palmitoyl-CoA (n-C16:0CoA) + 1-hexadecanoyl-sn-glycerol 3-phosphate -> CoA + 1,2-dihexadecanoyl-sn-glycerol 3-phosphate  (cytosol)
   Genes: g.244937.CDS.1847 or g.244937.CDS.956 or g.244937.CDS.969 or g.244937.CDS.1485

62. CDP-diacylglycerol synthetase (n-C16:0), EC 2.7.7.41
   H+ + 1,2-dihexadecanoyl-sn-glycerol 3-phosphate + CTP -> Diphosphate + CDP-1,2-dihexadecanoylglycerol  (cytosol)
   Genes: g.244937.CDS.1830

63. Phosphatidylserine syntase (n-C16:0), EC 2.7.8.8
   L-serine + CDP-1,2-dihexadecanoylglycerol -> H+ + CMP + phosphatidylserine (dihexadecanoyl, n-C16:0)  (cytosol)

64. Phosphatidylserine decarboxylase (n-C16:0), EC 4.1.1.65
   H+ + phosphatidylserine (dihexadecanoyl, n-C16:0) -> CO2 + phosphatidylethanolamine (dihexadecanoyl, n-C16:0)  (cytosol)

65. isotetradecanoyl-1-acylglycerol-3-phosphate O-acyltransferase
   fa1coa,Iso-C14:0 CoA Isotetradecanoyl-CoA + 1-isotetradecanoyl-sn-glycerol 3-phosphate (12-methyl-tridecanoyl, iso-C14) -> H+ + CoA + 1,2-diisotetradecanoyl-sn-glycerol 3-phosphate (12-methyl-tridecanoyl, iso-C14)  (cytosol)
   Genes: g.244937.CDS.1847 or g.244937.CDS.1485 or g.244937.CDS.969 or g.244937.CDS.956

66. isotetradecanoyl-phosphatidate cytidylyltransferase
   H+ + 1,2-diisotetradecanoyl-sn-glycerol 3-phosphate (12-methyl-tridecanoyl, iso-C14) + CTP -> Diphosphate + CDP-1,2-diisotetradecanoylglycerol (12-methyl-tridecanoyl, iso-C14)  (cytosol)
   Genes: g.244937.CDS.1830

67. isopentadecanoyl-1-acylglycerol-3-phosphate O-acyltransferase
   fa3coa,Iso-C15:0 CoA Isopentadecanoyl-CoA + 1-isopentadecanoyl-sn-glycerol 3-phosphate (13-methyl-tetradecanoyl, iso-C15) -> H+ + CoA + 1,2-diisopentadecanoyl-sn-glycerol 3-phosphate (13-methyl-tetradecanoyl, iso-C15)  (cytosol)
   Genes: g.244937.CDS.1847 or g.244937.CDS.969 or g.244937.CDS.956 or g.244937.CDS.1485

68. isopentadecanoyl-phosphatidate cytidylyltransferase
   H+ + 1,2-diisopentadecanoyl-sn-glycerol 3-phosphate (13-methyl-tetradecanoyl, iso-C15) + CTP -> Diphosphate + CDP-1,2-diisopentadecanoylglycerol (13-methyl-tetradecanoyl, iso-C15)  (cytosol)
   Genes: g.244937.CDS.1830

69. isohexadecanoyl-1-acylglycerol-3-phosphate O-acyltransferase
   fa6coa,Iso-C16:0 CoA Isohexadecanoyl-CoA + 1-isohexadecanoyl-sn-glycerol 3-phosphate (14-methyl-pentadecanoyl, iso-C16) -> H+ + CoA + 1,2-diisohexadecanoyl-sn-glycerol 3-phosphate (14-methyl-pentadecanoyl, iso-C16)  (cytosol)
   Genes: g.244937.CDS.969 or g.244937.CDS.956 or g.244937.CDS.1485 or g.244937.CDS.1847

70. isohexadecanoyl-phosphatidate cytidylyltransferase
   H+ + 1,2-diisohexadecanoyl-sn-glycerol 3-phosphate (14-methyl-pentadecanoyl, iso-C16) + CTP -> Diphosphate + CDP-1,2-diisohexadecanoylglycerol (14-methyl-pentadecanoyl, iso-C16)  (cytosol)
   Genes: g.244937.CDS.1830

71. anteisopentadecanoyl-1-acylglycerol-3-phosphate O-acyltransferase
   1-anteisopentadecanoyl-sn-glycerol 3-phosphate (12-methyl-tetradecanoyl, anteiso-C15) + fa4coa,Anteiso-C15:0 CoA Anteisopentadecanoyl-CoA -> H+ + CoA + 1,2-dianteisopentadecanoyl-sn-glycerol 3-phosphate (12-methyl-tetradecanoyl, anteiso-C15)  (cytosol)
   Genes: g.244937.CDS.1847 or g.244937.CDS.956 or g.244937.CDS.969 or g.244937.CDS.1485

72. anteisopentadecanoyl-phosphatidate cytidylyltransferase
   H+ + 1,2-dianteisopentadecanoyl-sn-glycerol 3-phosphate (12-methyl-tetradecanoyl, anteiso-C15) + CTP -> Diphosphate + CDP-1,2-dianteisopentadecanoylglycerol (12-methyl-tetradecanoyl, anteiso-C15)  (cytosol)
   Genes: g.244937.CDS.1830

73. CDP-diacylglycerol synthetase (n-C12:0), EC 2.7.7.41
   H+ + 1,2-didodecanoyl-sn-glycerol 3-phosphate + CTP -> Diphosphate + CDP-1,2-didodecanoylglycerol  (cytosol)
   Genes: g.244937.CDS.1830

74. Phosphatidylserine syntase (n-C12:0), EC 2.7.8.8
   L-serine + CDP-1,2-didodecanoylglycerol -> H+ + CMP + phosphatidylserine (didodecanoyl, n-C12:0)  (cytosol)

75. Phosphatidylserine decarboxylase (n-C12:0), EC 4.1.1.65
   H+ + phosphatidylserine (didodecanoyl, n-C12:0) -> CO2 + phosphatidylethanolamine (didodecanoyl, n-C12:0)  (cytosol)

76. 1-tetradec-7-enoyl-sn-glycerol 3-phosphate O-acyltransferase (n-C14:1), EC 2.3.1.51
   cis-tetradec-7-enoyl-[acyl-carrier protein] (n-C14:1) + 1-tetradec-7-enoyl-sn-glycerol 3-phosphate -> acyl carrier protein + 1,2-ditetradec-7-enoyl-sn-glycerol 3-phosphate  (cytosol)
   Genes: g.244937.CDS.1847 or g.244937.CDS.956 or g.244937.CDS.969 or g.244937.CDS.1485

77. CDP-diacylglycerol synthetase (n-C14:1), EC 2.7.7.41
   H+ + 1,2-ditetradec-7-enoyl-sn-glycerol 3-phosphate + CTP -> Diphosphate + CDP-1,2-ditetradec-7-enoylglycerol  (cytosol)
   Genes: g.244937.CDS.1830

78. 1-hexadecanoyl-sn-glycerol 3-phosphate O-acyltransferase (n-C16:0), EC 2.3.1.51
   Palmitoyl-ACP (n-C16:0ACP) + 1-hexadecanoyl-sn-glycerol 3-phosphate -> acyl carrier protein + 1,2-dihexadecanoyl-sn-glycerol 3-phosphate  (cytosol)
   Genes: g.244937.CDS.1847 or g.244937.CDS.1485 or g.244937.CDS.956 or g.244937.CDS.969

79. 1-hexadec-7-enoyl-sn-glycerol 3-phosphate O-acyltransferase (n-C16:1), EC 2.3.1.51
   cis-hexadec-9-enoyl-[acyl-carrier protein] (n-C16:1) + 1-hexadec-9-enoyl-sn-glycerol 3-phosphate -> acyl carrier protein + 1,2-dihexadec-9-enoyl-sn-glycerol 3-phosphate  (cytosol)
   Genes: g.244937.CDS.1847 or g.244937.CDS.956 or g.244937.CDS.969 or g.244937.CDS.1485

80. CDP-diacylglycerol synthetase (n-C16:1), EC 2.7.7.41
   H+ + 1,2-dihexadec-9-enoyl-sn-glycerol 3-phosphate + CTP -> Diphosphate + CDP-1,2-dihexadec-9-enoylglycerol  (cytosol)
   Genes: g.244937.CDS.1830

81. 1-octadec-7-enoyl-sn-glycerol 3-phosphate O-acyltransferase (n-C18:1), EC 2.3.1.51
   1-octadec-11-enoyl-sn-glycerol 3-phosphate + cis-octadec-11-enoyl-[acyl-carrier protein] (n-C18:1) -> acyl carrier protein + 1,2-dioctadec-11-enoyl-sn-glycerol 3-phosphate  (cytosol)
   Genes: g.244937.CDS.1485 or g.244937.CDS.969 or g.244937.CDS.956 or g.244937.CDS.1847

82. CDP-diacylglycerol synthetase (n-C18:1), EC 2.7.7.41
   H+ + 1,2-dioctadec-11-enoyl-sn-glycerol 3-phosphate + CTP -> Diphosphate + CDP-1,2-dioctadec-11-enoylglycerol  (cytosol)
   Genes: g.244937.CDS.1830

83. Phosphatidylserine syntase (n-C18:1), EC 2.7.8.8
   L-serine + CDP-1,2-dioctadec-11-enoylglycerol -> H+ + CMP + phosphatidylserine (dioctadec-11-enoyl, n-C18:1)  (cytosol)

84. Phosphatidylserine decarboxylase (n-C18:1), EC 4.1.1.65
   H+ + phosphatidylserine (dioctadec-11-enoyl, n-C18:1) -> CO2 + phosphatidylethanolamine (dioctadec-11-enoyl, n-C18:1)  (cytosol)

85. apolipoprotein N acyl transferase
   H2O + 2,3,4,5-Tetrahydrodipicolinate + Acetyl-CoA <-> CoA + N Acetyl L 2 amino 6 oxopimelate  (cytosol)
   Genes: g.244937.CDS.2757

86. Glycerophosphodiester phosphodiesterase (Glycerophosphocholine), EC 3.1.4.2, 3.1.4.46
   H2O + sn-Glycero-3-phosphocholine -> H+ + Choline + Glycerol 3-phosphate  (cytosol)
   Genes: g.244937.CDS.1158 or g.244937.CDS.334

87. Lysophospholipase L1 (2-acylglycerophosphotidate, n-C12:0)
   H2O + 1-acyl-sn-glycerol 3-phosphate(2-) -> H+ + laurate + Glycerol 3-phosphate  (cytosol)
   Genes: g.244937.CDS.2785

88. Lysophospholipase L1 (2-acylglycerophosphotidate, n-C14:1)
   H2O + 1-tetradec-7-enoyl-sn-glycerol 3-phosphate -> H+ + Glycerol 3-phosphate + tetradecenoate (n-C14:1)  (cytosol)
   Genes: g.244937.CDS.2785

89. Lysophospholipase L1 (2-acylglycerophosphotidate, n-C16:0)
   H2O + 1-hexadecanoyl-sn-glycerol 3-phosphate -> H+ + Hexadecanoate (n-C16:0) + Glycerol 3-phosphate  (cytosol)
   Genes: g.244937.CDS.2785

90. Lysophospholipase L1 (2-acylglycerophosphotidate, n-C16:1)
   H2O + 1-hexadec-9-enoyl-sn-glycerol 3-phosphate -> H+ + Hexadecenoate (n-C16:1) + Glycerol 3-phosphate  (cytosol)
   Genes: g.244937.CDS.2785

91. Lysophospholipase L1 (2-acylglycerophosphotidate, n-C18:1)
   H2O + 1-octadec-11-enoyl-sn-glycerol 3-phosphate -> H+ + octadecenoate (n-C18:1) + Glycerol 3-phosphate  (cytosol)
   Genes: g.244937.CDS.2785

92. Lysophospholipase L1 (2-acylglycerophosphoethanolamine, n-C12:0)
   H2O + 1-Acyl-sn-glycero-3-phosphoethanolamine (n-C12:0) -> H+ + laurate + sn-Glycero-3-phosphoethanolamine  (cytosol)
   Genes: g.244937.CDS.2785

93. Glycerophosphodiester phosphodiesterase (Glycerophosphoethanolamine), EC 3.1.4.2, 3.1.4.46
   H2O + sn-Glycero-3-phosphoethanolamine -> H+ + Ethanolamine + Glycerol 3-phosphate  (cytosol)
   Genes: g.244937.CDS.1158 or g.244937.CDS.334

94. Lysophospholipase L1 (2-acylglycerophosphoethanolamine, n-C14:0)
   H2O + 1-Acyl-sn-glycero-3-phosphoethanolamine (n-C14:0) -> H+ + tetradecanoate (n-C14:0) + sn-Glycero-3-phosphoethanolamine  (cytosol)
   Genes: g.244937.CDS.2785

95. Lysophospholipase L1 (2-acylglycerophosphoethanolamine, n-C14:1)
   H2O + 1-Acyl-sn-glycero-3-phosphoethanolamine (n-C14:1) -> H+ + sn-Glycero-3-phosphoethanolamine + tetradecenoate (n-C14:1)  (cytosol)
   Genes: g.244937.CDS.2785

96. Lysophospholipase L1 (2-acylglycerophosphoethanolamine, n-C16:0)
   H2O + 1-Acyl-sn-glycero-3-phosphoethanolamine (n-C16:0) -> H+ + Hexadecanoate (n-C16:0) + sn-Glycero-3-phosphoethanolamine  (cytosol)
   Genes: g.244937.CDS.2785

97. Lysophospholipase L1 (2-acylglycerophosphoethanolamine, n-C16:1)
   H2O + 1-Acyl-sn-glycero-3-phosphoethanolamine (n-C16:1) -> H+ + Hexadecenoate (n-C16:1) + sn-Glycero-3-phosphoethanolamine  (cytosol)
   Genes: g.244937.CDS.2785

98. Lysophospholipase L1 (2-acylglycerophosphoethanolamine, n-C18:0)
   H2O + 1-Acyl-sn-glycero-3-phosphoethanolamine (n-C18:0) -> H+ + octadecanoate (n-C18:0) + sn-Glycero-3-phosphoethanolamine  (cytosol)
   Genes: g.244937.CDS.2785

99. Lysophospholipase L1 (2-acylglycerophosphoethanolamine, n-C18:1)
   H2O + 1-Acyl-sn-glycero-3-phosphoethanolamine (n-C18:1) -> H+ + octadecenoate (n-C18:1) + sn-Glycero-3-phosphoethanolamine  (cytosol)
   Genes: g.244937.CDS.2785

100. Lysophospholipase L1 (2-acylglycerophosphoglycerol, n-C12:0)
   H2O + 1-Acyl-sn-glycero-3-phosphoglycerol (n-C12:0) -> H+ + laurate + Glycerophosphoglycerol  (cytosol)
   Genes: g.244937.CDS.2785

101. Glycerophosphodiester phosphodiesterase (Glycerophosphoglycerol), EC 3.1.4.46
   H2O + Glycerophosphoglycerol -> H+ + Glycerol + Glycerol 3-phosphate  (cytosol)
   Genes: g.244937.CDS.334 or g.244937.CDS.1158

102. Lysophospholipase L1 (2-acylglycerophosphoglycerol, n-C14:0)
   H2O + 1-Acyl-sn-glycero-3-phosphoglycerol (n-C14:0) -> H+ + tetradecanoate (n-C14:0) + Glycerophosphoglycerol  (cytosol)
   Genes: g.244937.CDS.2785

103. Lysophospholipase L1 (2-acylglycerophosphoglycerol, n-C14:1)
   H2O + 1-Acyl-sn-glycero-3-phosphoglycerol (n-C14:1) -> H+ + Glycerophosphoglycerol + tetradecenoate (n-C14:1)  (cytosol)
   Genes: g.244937.CDS.2785

104. Lysophospholipase L1 (2-acylglycerophosphoglycerol, n-C16:0)
   H2O + 1-Acyl-sn-glycero-3-phosphoglycerol (n-C16:0) -> H+ + Hexadecanoate (n-C16:0) + Glycerophosphoglycerol  (cytosol)
   Genes: g.244937.CDS.2785

105. Lysophospholipase L1 (2-acylglycerophosphoglycerol, n-C16:1)
   H2O + 1-Acyl-sn-glycero-3-phosphoglycerol (n-C16:1) -> H+ + Hexadecenoate (n-C16:1) + Glycerophosphoglycerol  (cytosol)
   Genes: g.244937.CDS.2785

106. Lysophospholipase L1 (2-acylglycerophosphoglycerol, n-C18:0)
   H2O + 1-Acyl-sn-glycero-3-phosphoglycerol (n-C18:0) -> H+ + octadecanoate (n-C18:0) + Glycerophosphoglycerol  (cytosol)
   Genes: g.244937.CDS.2785

107. Lysophospholipase L1 (2-acylglycerophosphoglycerol, n-C18:1)
   H2O + 1-Acyl-sn-glycero-3-phosphoglycerol (n-C18:1) -> H+ + octadecenoate (n-C18:1) + Glycerophosphoglycerol  (cytosol)
   Genes: g.244937.CDS.2785

108. Lysophospholipase L2 (2-acylglycerophosphotidate, n-C12:0), EC 3.1.1.5
   H2O + 2-dodecanoyl-sn-glycerol 3-phosphate -> 2 H+ + laurate + Glycerol 3-phosphate  (cytosol)
   Genes: g.244937.CDS.2785

109. Lysophospholipase L2 (2-acylglycerophosphotidate, n-C14:0), EC 3.1.1.5
   H2O + 2-tetradecanoyl-sn-glycerol 3-phosphate -> 2 H+ + tetradecanoate (n-C14:0) + Glycerol 3-phosphate  (cytosol)
   Genes: g.244937.CDS.2785

110. Lysophospholipase L2 (2-acylglycerophosphotidate, n-C14:1), EC 3.1.1.5
   H2O + 2-tetradec-7-enoyl-sn-glycerol 3-phosphate -> 2 H+ + Glycerol 3-phosphate + tetradecenoate (n-C14:1)  (cytosol)
   Genes: g.244937.CDS.2785

111. Lysophospholipase L2 (2-acylglycerophosphotidate, n-C16:0), EC 3.1.1.5
   H2O + 2-hexadecanoyl-sn-glycerol 3-phosphate -> 2 H+ + Hexadecanoate (n-C16:0) + Glycerol 3-phosphate  (cytosol)
   Genes: g.244937.CDS.2785

112. Lysophospholipase L2 (2-acylglycerophosphotidate, n-C16:1)
   H2O + 2-hexadec-9-enoyl-sn-glycerol 3-phosphate -> 2 H+ + Hexadecenoate (n-C16:1) + Glycerol 3-phosphate  (cytosol)
   Genes: g.244937.CDS.2785

113. Lysophospholipase L2 (2-acylglycerophosphotidate, n-C18:0), EC 3.1.1.5
   H2O + 2-octadecanoyl-sn-glycerol 3-phosphate -> 2 H+ + octadecanoate (n-C18:0) + Glycerol 3-phosphate  (cytosol)
   Genes: g.244937.CDS.2785

114. Lysophospholipase L2 (2-acylglycerophosphotidate, n-C18:1)
   H2O + 2-octadec-11-enoyl-sn-glycerol 3-phosphate -> 2 H+ + octadecenoate (n-C18:1) + Glycerol 3-phosphate  (cytosol)
   Genes: g.244937.CDS.2785

115. Lysophospholipase L2 (2-acylglycerophosphoethanolamine, n-C12:0)
   H2O + 2-Acyl-sn-glycero-3-phosphoethanolamine (n-C12:0) -> H+ + laurate + sn-Glycero-3-phosphoethanolamine  (cytosol)
   Genes: g.244937.CDS.2785

116. Lysophospholipase L2 (2-acylglycerophosphoethanolamine, n-C14:0)
   H2O + 2-Acyl-sn-glycero-3-phosphoethanolamine (n-C14:0) -> H+ + tetradecanoate (n-C14:0) + sn-Glycero-3-phosphoethanolamine  (cytosol)
   Genes: g.244937.CDS.2785

117. Lysophospholipase L2 (2-acylglycerophosphoethanolamine, n-C14:1)
   H2O + 2-Acyl-sn-glycero-3-phosphoethanolamine (n-C14:1) -> H+ + sn-Glycero-3-phosphoethanolamine + tetradecenoate (n-C14:1)  (cytosol)
   Genes: g.244937.CDS.2785

118. Lysophospholipase L2 (2-acylglycerophosphoethanolamine, n-C16:0), EC 3.1.1.5
   H2O + 2-Acyl-sn-glycero-3-phosphoethanolamine (n-C16:0) -> H+ + Hexadecanoate (n-C16:0) + sn-Glycero-3-phosphoethanolamine  (cytosol)
   Genes: g.244937.CDS.2785

119. Lysophospholipase L2 (2-acylglycerophosphoethanolamine, n-C16:1)
   H2O + 2-Acyl-sn-glycero-3-phosphoethanolamine (n-C16:1) -> H+ + Hexadecenoate (n-C16:1) + sn-Glycero-3-phosphoethanolamine  (cytosol)
   Genes: g.244937.CDS.2785

120. Lysophospholipase L2 (2-acylglycerophosphoethanolamine, n-C18:0), EC 3.1.1.5
   H2O + 2-Acyl-sn-glycero-3-phosphoethanolamine (n-C18:0) -> H+ + octadecanoate (n-C18:0) + sn-Glycero-3-phosphoethanolamine  (cytosol)
   Genes: g.244937.CDS.2785

121. Lysophospholipase L2 (2-acylglycerophosphoethanolamine, n-C18:1)
   H2O + 2-Acyl-sn-glycero-3-phosphoethanolamine (n-C18:1) -> H+ + octadecenoate (n-C18:1) + sn-Glycero-3-phosphoethanolamine  (cytosol)
   Genes: g.244937.CDS.2785

122. Lysophospholipase L2 (2-acylglycerophosphoglycerol, n-C12:0)
   H2O + 2-Acyl-sn-glycero-3-phosphoglycerol (n-C12:0) -> H+ + laurate + Glycerophosphoglycerol  (cytosol)
   Genes: g.244937.CDS.2785

123. Lysophospholipase L2 (2-acylglycerophosphoglycerol, n-C14:0)
   H2O + 2-Acyl-sn-glycero-3-phosphoglycerol (n-C14:0) -> H+ + tetradecanoate (n-C14:0) + Glycerophosphoglycerol  (cytosol)
   Genes: g.244937.CDS.2785

124. Lysophospholipase L2 (2-acylglycerophosphoglycerol, n-C14:1)
   H2O + 2-Acyl-sn-glycero-3-phosphoglycerol (n-C14:1) -> H+ + Glycerophosphoglycerol + tetradecenoate (n-C14:1)  (cytosol)
   Genes: g.244937.CDS.2785

125. Lysophospholipase L2 (2-acylglycerophosphoglycerol, n-C16:0)
   H2O + 2-Acyl-sn-glycero-3-phosphoglycerol (n-C16:0) -> H+ + Hexadecanoate (n-C16:0) + Glycerophosphoglycerol  (cytosol)
   Genes: g.244937.CDS.2785

126. Lysophospholipase L2 (2-acylglycerophosphoglycerol, n-C16:1)
   H2O + 2-Acyl-sn-glycero-3-phosphoglycerol (n-C16:1) -> H+ + Hexadecenoate (n-C16:1) + Glycerophosphoglycerol  (cytosol)
   Genes: g.244937.CDS.2785

127. Lysophospholipase L2 (2-acylglycerophosphoglycerol, n-C18:0)
   H2O + 2-Acyl-sn-glycero-3-phosphoglycerol (n-C18:0) -> H+ + octadecanoate (n-C18:0) + Glycerophosphoglycerol  (cytosol)
   Genes: g.244937.CDS.2785

128. Lysophospholipase L2 (2-acylglycerophosphoglycerol, n-C18:1)
   H2O + 2-Acyl-sn-glycero-3-phosphoglycerol (n-C18:1) -> H+ + octadecenoate (n-C18:1) + Glycerophosphoglycerol  (cytosol)
   Genes: g.244937.CDS.2785

129. phosphoethanolamine cytidyltransferase, EC 2.7.7.14
   H+ + CTP + O-phosphonatoethanaminium(1-) -> Diphosphate + CDP-ethanolamine(1-)  (cytosol)
   Genes: g.244937.CDS.1114

Genes: g.244937.CDS.1793, g.244937.CDS.1847, g.244937.CDS.1485, g.244937.CDS.956, g.244937.CDS.969, g.244937.CDS.2757, g.244937.CDS.1830, g.244937.CDS.1649, g.244937.CDS.94, g.244937.CDS.860, g.244937.CDS.868, g.244937.CDS.1158, g.244937.CDS.334, g.244937.CDS.2785, g.244937.CDS.1114, g.244937.CDS.1343, g.244937.CDS.1584, g.244937.CDS.1054

Subsystem: Glycerophospholipid metabolism